S38_minglc_871_04-11-2021 (andreas-wagner-uzh/community-assembly-2022): Glycolysis / Gluconeogenesis
Organism: an organism or community that the file does not name
6 reactions.
The model file names no subsystems; reactions are grouped by the subsystem or pathway that their identifiers have in BiGG, VMH, KEGG or MetaCyc, so a group may be only a fragment of its pathway.

reaction | equation | compartment | EC | gene rule | PMID
3-Phospho-D-glyceroyl phosphate 2,3-phosphomutase | 1,3-Bisphospho-D-glycerate ⇌ DPG | cytosol | - | - | -
D-Glyceraldehyde-3-phosphate:NAD+ oxidoreductase(phosphorylating) | NADH + H+ + 1,3-Bisphospho-D-glycerate → NAD + Phosphate + Glyceraldehyde3-phosphate | cytosol | - | - | -
D-Glyceraldehyde-3-phosphate ketol-isomerase | Glyceraldehyde3-phosphate ⇌ Glycerone-phosphate | cytosol | - | - | -
D-glyceraldehyde 3-phosphate:NADP+ oxidoreductase | H2O + NADP + Glyceraldehyde3-phosphate → NADPH + H+ + 3pg | cytosol | - | - | -
rxn00544 | 2-Hydroxyethyl-ThPP → TPP + Acetaldehyde | cytosol | - | - | -
pyruvate:thiamin diphosphate acetaldehydetransferase | Pyruvate + TPP → CO2 + 2-Hydroxyethyl-ThPP | cytosol | - | - | -